One subsystem of AGORA2 Edwardsiella tarda ATCC 23685, a genome-scale metabolic model of Edwardsiella tarda ATCC 23685, version 2.01: 8 reactions and 8 genes.

1. Ferrochelatase, Cytosol
   Fe2+ + Protoporphyrin -> 2 H+ + Protoheme  (cytosol)
   Genes: 500638.3.peg.2000

2. glutamate-1-semialdehyde aminotransferase, EC 5.4.3.8
   L-Glutamate 1-semialdehyde <-> 5-Amino-4-oxopentanoate  (cytosol)
   Genes: 500638.3.peg.1938

3. Porphobilinogen Synthase, EC 4.2.1.24
   2 5-Amino-4-oxopentanoate -> 2 H2O + H+ + Porphobilinogen  (cytosol)
   Genes: 500638.3.peg.2887

4. Hydroxymethylbilane Synthase, EC 2.5.1.61, 4.3.1.8
   H2O + 4 Porphobilinogen -> Hydroxymethylbilane + 4 Ammonium  (cytosol)
   Genes: 500638.3.peg.2850 and 500638.3.peg.2851

5. Uroporphyrinogen-Iii Synthase, EC 4.2.1.75
   Hydroxymethylbilane -> H2O + Uroporphyrinogen III  (cytosol)
   Genes: 500638.3.peg.2849

6. Uroporphyrinogen Decarboxylase (Uroporphyrinogen Iii), EC 4.1.1.37
   4 H+ + Uroporphyrinogen III -> 4 CO2 + Coproporphyrinogen III  (cytosol)
   Genes: 500638.3.peg.7

7. Coproporphyrinogen Oxidase (O2 Required), EC 1.3.3.3
   Coproporphyrinogen III + 2 H+ + O2 -> 2 CO2 + 2 H2O + Protoporphyrinogen IX  (cytosol)
   Genes: 500638.3.peg.2111

8. uroporphyrinogen decarboxylase (uroporphyrinogen I), EC 4.1.1.37
   UroporphyrinogenI + 4 H+ -> 4 CO2 + Coproporphyrinogen I  (cytosol)
   Genes: 500638.3.peg.7

Genes: 500638.3.peg.2111, 500638.3.peg.2000, 500638.3.peg.1938, 500638.3.peg.2850, 500638.3.peg.2851, 500638.3.peg.2887, 500638.3.peg.2849, 500638.3.peg.7

Subsystem: Heme synthesis